Others in Leminorella grimontii ATCC 33999 = DSM 5078
Subsystem of AGORA 1.03 Leminorella grimontii ATCC 33999 = DSM 5078, a genome-scale metabolic model of Leminorella grimontii ATCC 33999 = DSM 5078. It holds 3 reactions and 3 genes.

- L-Carnitinyl-CoA <-> crotonobetainyl-CoA + H2O in the cytosol. Carnityl-CoA dehydratse (EC 4.2.1.149), encoded by g.206563.CDS.2503.
- NADP+ + Protein dithiol <-> H+ + NADPH + Protein disulfide in the cytosol. NADPH protein-disulfide oxidoreductase, encoded by g.206563.CDS.3622.
- H2O + Peptide-L-methionine + Oxidized thioredoxin <-> Peptide-L-methionine (R)-S-oxide + Reduced thioredoxin in the cytosol. Peptide-methionine thioredoxin-disulfide S-oxidoreductase, encoded by g.206563.CDS.2905.

Genes: g.206563.CDS.2503, g.206563.CDS.3622, g.206563.CDS.2905